TCA cycle in an organism or community that the file does not name
Subsystem of SRR9206341.asm1 (Gibbons-Lab/2021_microbiome_course_data), a genome-scale metabolic model of an organism or community that the file does not name. It holds 3 reactions and 5 genes.
The model file names no subsystems; reactions are grouped by the subsystem or pathway that their identifiers have in BiGG, VMH, KEGG or MetaCyc, so a group may be only a fragment of its pathway.

reaction | equation | compartment | EC | gene rule | PMID
2-oxoglutarate synthase (rev) | 2-Oxoglutarate + Coenzyme A + Oxidized ferredoxin -> H+ + CO2 + Reduced ferredoxin + Succinyl-CoA | cytosol | 1.2.7.3 | k141_71_7 and k141_71_8 | -
Pyruvate carboxylase | ATP + Bicarbonate + Pyruvate -> ADP + H+ + Oxaloacetate + Phosphate | cytosol | 6.4.1.1 | k141_18_39 | -
Pyruvate dehydrogenase (dihydrolipoamide dehydrogenase) reversible | Dihydrolipoamide + Nicotinamide adenine dinucleotide -> H+ + Lipoamide + Nicotinamide adenine dinucleotide - reduced | cytosol | 1.8.1.4 | k141_12_42 or k141_16_1 | -

Genes: k141_71_7, k141_71_8, k141_18_39, k141_12_42, k141_16_1